Generated from BioCyc Pathway/Genome Database (eriwitt/HelpColForPTools): PWY-5667, PWY4FS-8
Organism: an organism or community that the file does not name
4 reactions and 3 genes.

reaction | equation | compartment | EC | gene rule | PMID
1-acyl-sn-glycero-3-phosphate acyltransferase | an acyl-CoA + a 1-acyl-sn-glycerol 3-phosphate → a 1,2-diacyl-sn-glycerol 3-phosphate + coenzyme A | CCO-CYTOSOL | 2.3.1.51 | Swol_1345 | -
RXN-1381-PALMITYL-COA/GLYCEROL-3P//1-PALMITOYLGLYCEROL-3-PHOSPHATE/CO-A.63. | palmitoyl-CoA + sn-glycerol 3-phosphate → 1-palmitoyl-sn-glycerol 3-phosphate + coenzyme A | CCO-CYTOSOL | 2.3.1.15 | (Swol_0771) or (Swol_1324) | -
RXN-1381-TETRADECANOYL-COA/GLYCEROL-3P//CPD-18379/CO-A.46. | myristoyl-CoA + sn-glycerol 3-phosphate → 1-myristoyl-sn-glycerol 3-phosphate + coenzyme A | CCO-CYTOSOL | 2.3.1.15 | (Swol_0771) or (Swol_1324) | -
RXN-1381-STEAROYL-COA/GLYCEROL-3P//CPD0-2113/CO-A.41. | stearoyl-CoA + sn-glycerol 3-phosphate → 1-stearoyl-sn-glycerol 3-phosphate + coenzyme A | CCO-CYTOSOL | 2.3.1.15 | (Swol_0771) or (Swol_1324) | -

Genes: Swol_1345, Swol_0771, Swol_1324